One subsystem of GCA_000026225.1 (dienerlab/2026_strain_course), a genome-scale metabolic model of an organism or community that the file does not name: 13 reactions and 6 genes.

- ATP + CoA + Propionate -> PPi + H+ + AMP + Propionyl-CoA in the cytosol. Propanoate:CoA ligase (AMP-forming) (EC 6.2.1.17), encoded by CU928158_2_2525 or CU928158_2_4065.
- 2 H+ + FAD + Propionyl-CoA -> Acrylyl-CoA + FADH2 in the cytosol. Propanoyl-CoA:(acceptor) 2,3-oxidoreductase (EC 1.3.8.7), no gene assigned.
- 3-Hydroxypropanoyl-CoA <-> H2O + Acrylyl-CoA in the cytosol. 3-Hydroxypropionyl-CoA hydro-lyase (EC 4.2.1.17), encoded by CU928158_2_1508 or CU928158_2_1509 or CU928158_2_3448 or CU928158_2_760.
- FADH2 + Crotonyl-CoA -> H+ + FAD + Butyryl-CoA in the cytosol. Butanoyl-CoA:oxygen 2-oxidoreductase (EC 1.3.8.1), no gene assigned.
- ATP + Propionate -> PPi + Propionyladenylate in the cytosol. ATP:propanoate adenylyltransferase (EC 6.2.1.17), encoded by CU928158_2_2525 or CU928158_2_4065.
- CoA + Propionyladenylate -> H+ + AMP + Propionyl-CoA in the cytosol. Propionyladenylate:CoA propionyltransferase (EC 6.2.1.17), encoded by CU928158_2_2525 or CU928158_2_4065.
- O2 + 2 Isobutyryl-CoA -> 2 H2O + 2 Methacrylyl-CoA in the cytosol. 2-Methylpropanoyl-CoA:oxygen 2,3-oxidoreductase (EC 1.3.8.1), no gene assigned.
- H2O + 3-Hydroxypropanoyl-CoA -> 2 H+ + CoA + Hydracrylic acid in the cytosol. rxn02261 (EC 3.1.2.4), encoded by CU928158_2_1509.
- O2 + 2 2-Methylbutyryl-CoA -> 2 H2O + 2 Tiglyl-CoA in the cytosol. (S)-2-methylbutanoyl-CoA:oxygen 2,3-oxidoreductase (EC 1.3.8.1), no gene assigned.
- H2O + 3-Hydroxyisobutyryl-CoA -> 2 H+ + CoA + 3-Hydroxyisobutyrate in the cytosol. 3-Hydroxy-2-methylpropanoyl-CoA hydrolase (EC 3.1.2.4), encoded by CU928158_2_1509.
- H+ + FAD + Hexanoyl-CoA <-> FADH2 + (2E)-Hexenoyl-CoA in the cytosol. Hexanoyl-CoA:(acceptor) 2,3-oxidoreductase (EC 1.3.8.7), no gene assigned.
- H2O + (S)-3-Hydroxyisobutyryl-CoA -> H+ + CoA + 3-Hydroxyisobutyrate in the cytosol. (S)-3-Hydroxyisobutyryl-CoA hydrolase (EC 3.1.2.4), encoded by CU928158_2_1509.
- H2O + 3-Hydroxyisobutyryl-CoA -> 2 H+ + CoA + (2R)-3-hydroxy-2-methylpropanoate in the cytosol. 3-Hydroxy-2-methylpropanoyl-CoA hydrolase (EC 3.1.2.4), encoded by CU928158_2_1509.

Genes: CU928158_2_2525, CU928158_2_4065, CU928158_2_1508, CU928158_2_1509, CU928158_2_3448, CU928158_2_760

Subsystem: beta-alanine biosynthesis II